Steroid degradation in Escherichia coli O6:K15:H31 (strain 536 / UPEC)
Subsystem of Path2Models BMID000000141839, a genome-scale metabolic model of Escherichia coli O6:K15:H31 (strain 536 / UPEC). It holds 6 reactions.
The model assigns no subsystems; reactions are grouped by the KEGG pathway of their KEGG reaction, so a group may be only a fragment of its pathway. Arrows are two-way because the pipeline did not curate directions.

1. 4,5:9,10-diseco-3-hydroxy-5,9,17-trioxoandrosta-1(10),2-diene-4-oate hydrolase ( (2Z,4Z)-2-hydroxyhexa-2,4-dienoate-forming), EC 3.7.1.17
   H2O + 3-Hydroxy-5,9,17-trioxo-4,5:9,10-disecoandrosta-1(10),2-dien-4-oate ⇌ H(+) + 2-Hydroxy-cis-hex-2,4-dienoate + 9,17-dioxo-1,2,3,4,10,19-hexanorandrostan-5-oate  (intracellular)

2. 3,4-Dihydroxy-9,10-secoandrosta-1,3,5(10)-triene-9,17-dione:oxygen 4,5-oxidoreductase (decyclizing), EC 1.13.11.25
   H(+) + 3-Hydroxy-5,9,17-trioxo-4,5:9,10-disecoandrosta-1(10),2-dien-4-oate ⇌ 3,4-dihydroxy-9,10-secoandrosta-1,3,5(10)-triene-9,17-dione + dioxygen  (intracellular)

3. 3-hydroxy-9,10-secoandrosta-1,3,5(10)-triene-9,17-dione,FMNH2:oxygen oxidoreductase, EC 1.14.14.12
   H(+) + H2O + 3,4-dihydroxy-9,10-secoandrosta-1,3,5(10)-triene-9,17-dione + flavin mononucleotide ⇌ FMNH2 + dioxygen + 3-hydroxy-9,10-secoandrosta-1,3,5(10)-triene-9,17-dione  (intracellular)

4. R09885
   3-hydroxy-9,10-secoandrosta-1,3,5(10)-triene-9,17-dione ⇌ 9alpha-hydroxyandrosta-1,4-diene-3,17-dione  (intracellular)

5. androsta-1,4-diene-3,17-dione,NADH:oxygen oxidoreductase (9alpha-hydroxylating), EC 1.14.13.142
   H2O + 9alpha-hydroxyandrosta-1,4-diene-3,17-dione + NAD(+) ⇌ H(+) + NADH(2-) + androsta-1,4-diene-3,17-dione + dioxygen  (intracellular)

6. androstenedione:acceptor Delta1-oxidoreductase, EC 1.3.99.4
   androstenedione + an oxidized electron acceptor ⇌ AH2 + androsta-1,4-diene-3,17-dione  (intracellular)